Carnitine shuttle (mitochondrial) in Homo sapiens (part 1 of 2)
Subsystem of batch_ecHMR2 (SysBioChalmers/EnzymeConstrained_humanModels), a genome-scale metabolic model of Homo sapiens. It holds 219 reactions and 7 genes.

1. HMR_0160
   L-carnitine [cytosol] + O-butanoylcarnitine [mitochondria] → L-carnitine [mitochondria] + O-butanoylcarnitine [cytosol]
   Genes: SLC25A20

2. HMR_0162
   L-carnitine [mitochondria] + L-octanoylcarnitine [cytosol] → L-carnitine [cytosol] + L-octanoylcarnitine [mitochondria]
   Genes: SLC25A20

3. HMR_2596
   L-carnitine [cytosol] + O-propanoylcarnitine [mitochondria] → L-carnitine [mitochondria] + O-propanoylcarnitine [cytosol]
   Genes: SLC25A20 or SLC25A29

4. HMR_2592
   L-carnitine [mitochondria] + O-acetylcarnitine [cytosol] → L-carnitine [cytosol] + O-acetylcarnitine [mitochondria]
   Genes: SLC25A20 or SLC25A29

5. HMR 2603 (HMR_2603)
   dodecanoylcarnitine [mitochondria] + L-carnitine [cytosol] → dodecanoylcarnitine [cytosol] + L-carnitine [mitochondria]
   Genes: SLC22A9 or SLC22A1 or SLC25A20 or SLC25A29 or SLC22A4

6. (reversible) (HMR_2603_REV)
   dodecanoylcarnitine [cytosol] + L-carnitine [mitochondria] → dodecanoylcarnitine [mitochondria] + L-carnitine [cytosol]
   Genes: SLC22A9 or SLC22A1 or SLC25A20 or SLC25A29 or SLC22A4

7. Carnitine O-Acetyltransferase (HMR_2604)
   CoA + dodecanoylcarnitine → lauroyl-CoA + L-carnitine  (mitochondria)
   Genes: CRAT or CPT2

8. (reversible) (HMR_2604_REV)
   lauroyl-CoA + L-carnitine → CoA + dodecanoylcarnitine  (mitochondria)
   Genes: CRAT or CPT2

9. HMR_2600
   L-carnitine [mitochondria] + malonyl-carnitin [cytosol] → L-carnitine [cytosol] + malonyl-carnitin [mitochondria]
   Genes: SLC22A9 or SLC22A1 or SLC25A20 or SLC25A29 or SLC22A4

10. HMR_2606
   L-carnitine [cytosol] + tridecanoylcarnitine [mitochondria] → L-carnitine [mitochondria] + tridecanoylcarnitine [cytosol]
   Genes: SLC22A9 or SLC22A1 or SLC25A20 or SLC25A29 or SLC22A4

11. Carnitine O-Acetyltransferase (HMR_2613)
   (9E)-tetradecenoyl-CoA + L-carnitine → CoA + tetradecenoylcarnitine(5)  (mitochondria)
   Genes: CRAT or CPT2

12. HMR_2612
   L-carnitine [cytosol] + tetradecenoylcarnitine(5) [mitochondria] → L-carnitine [mitochondria] + tetradecenoylcarnitine(5) [cytosol]
   Genes: SLC22A9 or SLC22A1 or SLC25A20 or SLC25A29 or SLC22A4

13. HMR_2618
   (7Z)-tetradecenoyl-CoA + L-carnitine → CoA + tetradecenoylcarnitine(7)  (mitochondria)
   Genes: CRAT or CPT2

14. HMR_2616
   L-carnitine [cytosol] + tetradecenoylcarnitine(7) [mitochondria] → L-carnitine [mitochondria] + tetradecenoylcarnitine(7) [cytosol]
   Genes: SLC22A9 or SLC22A1 or SLC25A20 or SLC25A29 or SLC22A4

15. Carnitine O-Acetyltransferase (HMR_2622)
   5-tetradecenoyl-CoA + L-carnitine → CoA + tetradecenoylcarnitine(9)  (mitochondria)
   Genes: CRAT or CPT2

16. HMR 2621 (HMR_2621)
   L-carnitine [cytosol] + tetradecenoylcarnitine(9) [mitochondria] → L-carnitine [mitochondria] + tetradecenoylcarnitine(9) [cytosol]
   Genes: SLC22A9 or SLC22A1 or SLC25A20 or SLC25A29 or SLC22A4

17. Carnitine O-Acetyltransferase (HMR_2635)
   7-hexadecenoyl-CoA + L-carnitine → CoA + hexadecenoylcarnitine(9)  (mitochondria)
   Genes: CRAT or CPT2

18. HMR 2634 (HMR_2634)
   hexadecenoylcarnitine(9) [mitochondria] + L-carnitine [cytosol] → hexadecenoylcarnitine(9) [cytosol] + L-carnitine [mitochondria]
   Genes: SLC22A9 or SLC22A1 or SLC25A20 or SLC25A29 or SLC22A4

19. (reversible) (HMR_2634_REV)
   hexadecenoylcarnitine(9) [cytosol] + L-carnitine [mitochondria] → hexadecenoylcarnitine(9) [mitochondria] + L-carnitine [cytosol]
   Genes: SLC22A9 or SLC22A1 or SLC25A20 or SLC25A29 or SLC22A4

20. (reversible) (HMR_2635_REV)
   CoA + hexadecenoylcarnitine(9) → 7-hexadecenoyl-CoA + L-carnitine  (mitochondria)
   Genes: CRAT or CPT2

21. Carnitine O-Acetyltransferase (HMR_2650)
   (10Z)-heptadecenoyl-CoA + L-carnitine → CoA + heptadecenoylcarnitine(7)  (mitochondria)
   Genes: CRAT or CPT2

22. HMR 2649 (HMR_2649)
   heptadecenoylcarnitine(7) [mitochondria] + L-carnitine [cytosol] → heptadecenoylcarnitine(7) [cytosol] + L-carnitine [mitochondria]
   Genes: SLC22A9 or SLC22A1 or SLC25A20 or SLC25A29 or SLC22A4

23. (reversible) (HMR_2649_REV)
   heptadecenoylcarnitine(7) [cytosol] + L-carnitine [mitochondria] → heptadecenoylcarnitine(7) [mitochondria] + L-carnitine [cytosol]
   Genes: SLC22A9 or SLC22A1 or SLC25A20 or SLC25A29 or SLC22A4

24. (reversible) (HMR_2650_REV)
   CoA + heptadecenoylcarnitine(7) → (10Z)-heptadecenoyl-CoA + L-carnitine  (mitochondria)
   Genes: CRAT or CPT2

25. Carnitine O-Acetyltransferase (HMR_2653)
   9-heptadecenoyl-CoA + L-carnitine → CoA + heptadecenoylcarnitine(8)  (mitochondria)
   Genes: CRAT or CPT2

26. HMR 2652 (HMR_2652)
   heptadecenoylcarnitine(8) [mitochondria] + L-carnitine [cytosol] → heptadecenoylcarnitine(8) [cytosol] + L-carnitine [mitochondria]
   Genes: SLC22A9 or SLC22A1 or SLC25A20 or SLC25A29 or SLC22A4

27. (reversible) (HMR_2652_REV)
   heptadecenoylcarnitine(8) [cytosol] + L-carnitine [mitochondria] → heptadecenoylcarnitine(8) [mitochondria] + L-carnitine [cytosol]
   Genes: SLC22A9 or SLC22A1 or SLC25A20 or SLC25A29 or SLC22A4

28. (reversible) (HMR_2653_REV)
   CoA + heptadecenoylcarnitine(8) → 9-heptadecenoyl-CoA + L-carnitine  (mitochondria)
   Genes: CRAT or CPT2

29. Carnitine O-Acetyltransferase (HMR_2659)
   (13Z)-octadecenoyl-CoA + L-carnitine → CoA + octadecenoylcarnitine(5)  (mitochondria)
   Genes: CRAT or CPT2

30. HMR_2658
   L-carnitine [cytosol] + octadecenoylcarnitine(5) [mitochondria] → L-carnitine [mitochondria] + octadecenoylcarnitine(5) [cytosol]
   Genes: SLC22A9 or SLC22A1 or SLC25A20 or SLC25A29 or SLC22A4

31. HMR 2667 (HMR_2667)
   (9E)-octadecenoylcarnitine [cytosol] + L-carnitine [mitochondria] → (9E)-octadecenoylcarnitine [mitochondria] + L-carnitine [cytosol]
   Genes: SLC22A9 or SLC22A1 or SLC25A20 or SLC25A29 or SLC22A4

32. (reversible) (HMR_2667_REV)
   (9E)-octadecenoylcarnitine [mitochondria] + L-carnitine [cytosol] → (9E)-octadecenoylcarnitine [cytosol] + L-carnitine [mitochondria]
   Genes: SLC22A9 or SLC22A1 or SLC25A20 or SLC25A29 or SLC22A4

33. Carnitine O-Acetyltransferase (HMR_2668)
   (9E)-octadecenoyl-CoA + L-carnitine → (9E)-octadecenoylcarnitine + CoA  (mitochondria)
   Genes: CRAT or CPT2

34. (reversible) (HMR_2668_REV)
   (9E)-octadecenoylcarnitine + CoA → (9E)-octadecenoyl-CoA + L-carnitine  (mitochondria)
   Genes: CRAT or CPT2

35. Carnitine O-Acetyltransferase (HMR_2671)
   (7Z)-octadecenoyl-CoA + L-carnitine → CoA + octadecenoylcarnitine(11)  (mitochondria)
   Genes: CRAT or CPT2

36. HMR 2670 (HMR_2670)
   L-carnitine [cytosol] + octadecenoylcarnitine(11) [mitochondria] → L-carnitine [mitochondria] + octadecenoylcarnitine(11) [cytosol]
   Genes: SLC22A9 or SLC22A1 or SLC25A20 or SLC25A29 or SLC22A4

37. HMR 2673 (HMR_2673)
   (6Z,9Z)-octadecadienoylcarnitine [cytosol] + L-carnitine [mitochondria] → (6Z,9Z)-octadecadienoylcarnitine [mitochondria] + L-carnitine [cytosol]
   Genes: SLC22A9 or SLC22A1 or SLC25A20 or SLC25A29 or SLC22A4

38. (reversible) (HMR_2673_REV)
   (6Z,9Z)-octadecadienoylcarnitine [mitochondria] + L-carnitine [cytosol] → (6Z,9Z)-octadecadienoylcarnitine [cytosol] + L-carnitine [mitochondria]
   Genes: SLC22A9 or SLC22A1 or SLC25A20 or SLC25A29 or SLC22A4

39. HMR_2674
   (6Z,9Z)-octadecadienoyl-CoA + L-carnitine → (6Z,9Z)-octadecadienoylcarnitine + CoA  (mitochondria)
   Genes: CRAT or CPT2

40. (reversible) (HMR_2674_REV)
   (6Z,9Z)-octadecadienoylcarnitine + CoA → (6Z,9Z)-octadecadienoyl-CoA + L-carnitine  (mitochondria)
   Genes: CRAT or CPT2

41. Carnitine O-Acetyltransferase (HMR_2683)
   (13Z)-eicosenoyl-CoA + L-carnitine → CoA + eicosenoylcarnitine(7)  (mitochondria)
   Genes: CRAT or CPT2

42. HMR 2682 (HMR_2682)
   eicosenoylcarnitine(7) [mitochondria] + L-carnitine [cytosol] → eicosenoylcarnitine(7) [cytosol] + L-carnitine [mitochondria]
   Genes: SLC22A9 or SLC22A1 or SLC25A20 or SLC25A29 or SLC22A4

43. (reversible) (HMR_2682_REV)
   eicosenoylcarnitine(7) [cytosol] + L-carnitine [mitochondria] → eicosenoylcarnitine(7) [mitochondria] + L-carnitine [cytosol]
   Genes: SLC22A9 or SLC22A1 or SLC25A20 or SLC25A29 or SLC22A4

44. (reversible) (HMR_2683_REV)
   CoA + eicosenoylcarnitine(7) → (13Z)-eicosenoyl-CoA + L-carnitine  (mitochondria)
   Genes: CRAT or CPT2

45. Carnitine O-Acetyltransferase (HMR_2686)
   (11Z)-eicosenoyl-CoA + L-carnitine → CoA + eicosenoylcarnitine(9)  (mitochondria)
   Genes: CRAT or CPT2

46. HMR 2685 (HMR_2685)
   eicosenoylcarnitine(9) [mitochondria] + L-carnitine [cytosol] → eicosenoylcarnitine(9) [cytosol] + L-carnitine [mitochondria]
   Genes: SLC22A9 or SLC22A1 or SLC25A20 or SLC25A29 or SLC22A4

47. (reversible) (HMR_2685_REV)
   eicosenoylcarnitine(9) [cytosol] + L-carnitine [mitochondria] → eicosenoylcarnitine(9) [mitochondria] + L-carnitine [cytosol]
   Genes: SLC22A9 or SLC22A1 or SLC25A20 or SLC25A29 or SLC22A4

48. (reversible) (HMR_2686_REV)
   CoA + eicosenoylcarnitine(9) → (11Z)-eicosenoyl-CoA + L-carnitine  (mitochondria)
   Genes: CRAT or CPT2

49. Carnitine O-Acetyltransferase (HMR_2689)
   9-eicosenoyl-CoA + L-carnitine → CoA + eicosenoylcarnitine(11)  (mitochondria)
   Genes: CRAT or CPT2

50. HMR 2688 (HMR_2688)
   eicosenoylcarnitine(11) [mitochondria] + L-carnitine [cytosol] → eicosenoylcarnitine(11) [cytosol] + L-carnitine [mitochondria]
   Genes: SLC22A9 or SLC22A1 or SLC25A20 or SLC25A29 or SLC22A4

51. (reversible) (HMR_2688_REV)
   eicosenoylcarnitine(11) [cytosol] + L-carnitine [mitochondria] → eicosenoylcarnitine(11) [mitochondria] + L-carnitine [cytosol]
   Genes: SLC22A9 or SLC22A1 or SLC25A20 or SLC25A29 or SLC22A4

52. (reversible) (HMR_2689_REV)
   CoA + eicosenoylcarnitine(11) → 9-eicosenoyl-CoA + L-carnitine  (mitochondria)
   Genes: CRAT or CPT2

53. HMR 2691 (HMR_2691)
   (8Z,11Z)-eicosadienoylcarnitine [cytosol] + L-carnitine [mitochondria] → (8Z,11Z)-eicosadienoylcarnitine [mitochondria] + L-carnitine [cytosol]
   Genes: SLC22A9 or SLC22A1 or SLC25A20 or SLC25A29 or SLC22A4

54. (reversible) (HMR_2691_REV)
   (8Z,11Z)-eicosadienoylcarnitine [mitochondria] + L-carnitine [cytosol] → (8Z,11Z)-eicosadienoylcarnitine [cytosol] + L-carnitine [mitochondria]
   Genes: SLC22A9 or SLC22A1 or SLC25A20 or SLC25A29 or SLC22A4

55. Carnitine O-Acetyltransferase (HMR_2692)
   (8Z,11Z)-eicosadienoyl-CoA + L-carnitine → (8Z,11Z)-eicosadienoylcarnitine + CoA  (mitochondria)
   Genes: CRAT or CPT2

56. (reversible) (HMR_2692_REV)
   (8Z,11Z)-eicosadienoylcarnitine + CoA → (8Z,11Z)-eicosadienoyl-CoA + L-carnitine  (mitochondria)
   Genes: CRAT or CPT2

57. HMR 2695 (HMR_2695)
   (5Z,8Z,11Z)-eicosatrienoylcarnitine [cytosol] + L-carnitine [mitochondria] → (5Z,8Z,11Z)-eicosatrienoylcarnitine [mitochondria] + L-carnitine [cytosol]
   Genes: SLC22A9 or SLC22A1 or SLC25A20 or SLC25A29 or SLC22A4

58. (reversible) (HMR_2695_REV)
   (5Z,8Z,11Z)-eicosatrienoylcarnitine [mitochondria] + L-carnitine [cytosol] → (5Z,8Z,11Z)-eicosatrienoylcarnitine [cytosol] + L-carnitine [mitochondria]
   Genes: SLC22A9 or SLC22A1 or SLC25A20 or SLC25A29 or SLC22A4

59. Carnitine O-Acetyltransferase (HMR_2697)
   (5Z,8Z,11Z)-eicosatrienoyl-CoA + L-carnitine → (5Z,8Z,11Z)-eicosatrienoylcarnitine + CoA  (mitochondria)
   Genes: CRAT or CPT2

60. (reversible) (HMR_2697_REV)
   (5Z,8Z,11Z)-eicosatrienoylcarnitine + CoA → (5Z,8Z,11Z)-eicosatrienoyl-CoA + L-carnitine  (mitochondria)
   Genes: CRAT or CPT2

61. Carnitine O-Acetyltransferase (HMR_2707)
   (13Z)-docosenoyl-CoA + L-carnitine → CoA + docosenoylcarnitine  (mitochondria)
   Genes: CRAT or CPT2

62. HMR 2706 (HMR_2706)
   docosenoylcarnitine [mitochondria] + L-carnitine [cytosol] → docosenoylcarnitine [cytosol] + L-carnitine [mitochondria]
   Genes: SLC22A9 or SLC22A1 or SLC25A20 or SLC25A29 or SLC22A4

63. (reversible) (HMR_2706_REV)
   docosenoylcarnitine [cytosol] + L-carnitine [mitochondria] → docosenoylcarnitine [mitochondria] + L-carnitine [cytosol]
   Genes: SLC22A9 or SLC22A1 or SLC25A20 or SLC25A29 or SLC22A4

64. (reversible) (HMR_2707_REV)
   CoA + docosenoylcarnitine → (13Z)-docosenoyl-CoA + L-carnitine  (mitochondria)
   Genes: CRAT or CPT2

65. Carnitine O-Acetyltransferase (HMR_2710)
   (11Z)-docosenoyl-CoA + L-carnitine → CoA + docosenoylcarnitine(11)  (mitochondria)
   Genes: CRAT or CPT2

66. HMR 2709 (HMR_2709)
   docosenoylcarnitine(11) [mitochondria] + L-carnitine [cytosol] → docosenoylcarnitine(11) [cytosol] + L-carnitine [mitochondria]
   Genes: SLC22A9 or SLC22A1 or SLC25A20 or SLC25A29 or SLC22A4

67. (reversible) (HMR_2709_REV)
   docosenoylcarnitine(11) [cytosol] + L-carnitine [mitochondria] → docosenoylcarnitine(11) [mitochondria] + L-carnitine [cytosol]
   Genes: SLC22A9 or SLC22A1 or SLC25A20 or SLC25A29 or SLC22A4

68. (reversible) (HMR_2710_REV)
   CoA + docosenoylcarnitine(11) → (11Z)-docosenoyl-CoA + L-carnitine  (mitochondria)
   Genes: CRAT or CPT2

69. HMR 2715 (HMR_2715)
   (6Z,9Z,12Z,15Z)-octadecatetraenoylcarnitine [cytosol] + L-carnitine [mitochondria] → (6Z,9Z,12Z,15Z)-octadecatetraenoylcarnitine [mitochondria] + L-carnitine [cytosol]
   Genes: SLC22A9 or SLC22A1 or SLC25A20 or SLC25A29 or SLC22A4

70. (reversible) (HMR_2715_REV)
   (6Z,9Z,12Z,15Z)-octadecatetraenoylcarnitine [mitochondria] + L-carnitine [cytosol] → (6Z,9Z,12Z,15Z)-octadecatetraenoylcarnitine [cytosol] + L-carnitine [mitochondria]
   Genes: SLC22A9 or SLC22A1 or SLC25A20 or SLC25A29 or SLC22A4

71. HMR_2716
   (6Z,9Z,12Z,15Z)-octadecatetraenoyl-CoA + L-carnitine → (6Z,9Z,12Z,15Z)-octadecatetraenoylcarnitine + CoA  (mitochondria)
   Genes: CRAT or CPT2

72. (reversible) (HMR_2716_REV)
   (6Z,9Z,12Z,15Z)-octadecatetraenoylcarnitine + CoA → (6Z,9Z,12Z,15Z)-octadecatetraenoyl-CoA + L-carnitine  (mitochondria)
   Genes: CRAT or CPT2

73. HMR 2718 (HMR_2718)
   (8Z,11Z,14Z,17Z)-eicosatetraenoylcarnitine [cytosol] + L-carnitine [mitochondria] → (8Z,11Z,14Z,17Z)-eicosatetraenoylcarnitine [mitochondria] + L-carnitine [cytosol]
   Genes: SLC22A9 or SLC22A1 or SLC25A20 or SLC25A29 or SLC22A4

74. (reversible) (HMR_2718_REV)
   (8Z,11Z,14Z,17Z)-eicosatetraenoylcarnitine [mitochondria] + L-carnitine [cytosol] → (8Z,11Z,14Z,17Z)-eicosatetraenoylcarnitine [cytosol] + L-carnitine [mitochondria]
   Genes: SLC22A9 or SLC22A1 or SLC25A20 or SLC25A29 or SLC22A4

75. HMR_2719
   (8Z,11Z,14Z,17Z)-eicosatetraenoyl-CoA + L-carnitine → (8Z,11Z,14Z,17Z)-eicosatetraenoylcarnitine + CoA  (mitochondria)
   Genes: CRAT or CPT2

76. (reversible) (HMR_2719_REV)
   (8Z,11Z,14Z,17Z)-eicosatetraenoylcarnitine + CoA → (8Z,11Z,14Z,17Z)-eicosatetraenoyl-CoA + L-carnitine  (mitochondria)
   Genes: CRAT or CPT2

77. HMR 2722 (HMR_2722)
   (5Z,8Z,11Z,14Z,17Z)-eicosapentaenoylcarnitine [cytosol] + L-carnitine [mitochondria] → (5Z,8Z,11Z,14Z,17Z)-eicosapentaenoylcarnitine [mitochondria] + L-carnitine [cytosol]
   Genes: SLC22A9 or SLC22A1 or SLC25A20 or SLC25A29 or SLC22A4

78. (reversible) (HMR_2722_REV)
   (5Z,8Z,11Z,14Z,17Z)-eicosapentaenoylcarnitine [mitochondria] + L-carnitine [cytosol] → (5Z,8Z,11Z,14Z,17Z)-eicosapentaenoylcarnitine [cytosol] + L-carnitine [mitochondria]
   Genes: SLC22A9 or SLC22A1 or SLC25A20 or SLC25A29 or SLC22A4

79. HMR_2724
   (5Z,8Z,11Z,14Z,17Z)-eicosapentaenoyl-CoA + L-carnitine → (5Z,8Z,11Z,14Z,17Z)-eicosapentaenoylcarnitine + CoA  (mitochondria)
   Genes: CRAT or CPT2

80. (reversible) (HMR_2724_REV)
   (5Z,8Z,11Z,14Z,17Z)-eicosapentaenoylcarnitine + CoA → (5Z,8Z,11Z,14Z,17Z)-eicosapentaenoyl-CoA + L-carnitine  (mitochondria)
   Genes: CRAT or CPT2

81. HMR 2727 (HMR_2727)
   (7Z,10Z,13Z,16Z,19Z)-docosapentaenoylcarnitine [cytosol] + L-carnitine [mitochondria] → (7Z,10Z,13Z,16Z,19Z)-docosapentaenoylcarnitine [mitochondria] + L-carnitine [cytosol]
   Genes: SLC22A9 or SLC22A1 or SLC25A20 or SLC25A29 or SLC22A4

82. (reversible) (HMR_2727_REV)
   (7Z,10Z,13Z,16Z,19Z)-docosapentaenoylcarnitine [mitochondria] + L-carnitine [cytosol] → (7Z,10Z,13Z,16Z,19Z)-docosapentaenoylcarnitine [cytosol] + L-carnitine [mitochondria]
   Genes: SLC22A9 or SLC22A1 or SLC25A20 or SLC25A29 or SLC22A4

83. HMR_2729
   (7Z,10Z,13Z,16Z,19Z)-docosapentaenoyl-CoA + L-carnitine → (7Z,10Z,13Z,16Z,19Z)-docosapentaenoylcarnitine + CoA  (mitochondria)
   Genes: CRAT or CPT2

84. (reversible) (HMR_2729_REV)
   (7Z,10Z,13Z,16Z,19Z)-docosapentaenoylcarnitine + CoA → (7Z,10Z,13Z,16Z,19Z)-docosapentaenoyl-CoA + L-carnitine  (mitochondria)
   Genes: CRAT or CPT2

85. HMR_2732
   (4Z,7Z,10Z,13Z,16Z,19Z)-docosahexaenoyl-CoA + L-carnitine → CoA + docosahexaenoylcarnitine  (mitochondria)
   Genes: CRAT or CPT2

86. HMR 2731 (HMR_2731)
   docosahexaenoylcarnitine [mitochondria] + L-carnitine [cytosol] → docosahexaenoylcarnitine [cytosol] + L-carnitine [mitochondria]
   Genes: SLC22A9 or SLC22A1 or SLC25A20 or SLC25A29 or SLC22A4

87. (reversible) (HMR_2731_REV)
   docosahexaenoylcarnitine [cytosol] + L-carnitine [mitochondria] → docosahexaenoylcarnitine [mitochondria] + L-carnitine [cytosol]
   Genes: SLC22A9 or SLC22A1 or SLC25A20 or SLC25A29 or SLC22A4

88. (reversible) (HMR_2732_REV)
   CoA + docosahexaenoylcarnitine → (4Z,7Z,10Z,13Z,16Z,19Z)-docosahexaenoyl-CoA + L-carnitine  (mitochondria)
   Genes: CRAT or CPT2

89. HMR 2734 (HMR_2734)
   (11Z,14Z,17Z)-eicosatrienoylcarnitine [cytosol] + L-carnitine [mitochondria] → (11Z,14Z,17Z)-eicosatrienoylcarnitine [mitochondria] + L-carnitine [cytosol]
   Genes: SLC22A9 or SLC22A1 or SLC25A20 or SLC25A29 or SLC22A4

90. (reversible) (HMR_2734_REV)
   (11Z,14Z,17Z)-eicosatrienoylcarnitine [mitochondria] + L-carnitine [cytosol] → (11Z,14Z,17Z)-eicosatrienoylcarnitine [cytosol] + L-carnitine [mitochondria]
   Genes: SLC22A9 or SLC22A1 or SLC25A20 or SLC25A29 or SLC22A4

91. Carnitine O-Acetyltransferase (HMR_2735)
   (11Z,14Z,17Z)-eicosatrienoyl-CoA + L-carnitine → (11Z,14Z,17Z)-eicosatrienoylcarnitine + CoA  (mitochondria)
   Genes: CRAT or CPT2

92. (reversible) (HMR_2735_REV)
   (11Z,14Z,17Z)-eicosatrienoylcarnitine + CoA → (11Z,14Z,17Z)-eicosatrienoyl-CoA + L-carnitine  (mitochondria)
   Genes: CRAT or CPT2

93. HMR 2737 (HMR_2737)
   13,16,19-docosatrienoylcarnitine [cytosol] + L-carnitine [mitochondria] → 13,16,19-docosatrienoylcarnitine [mitochondria] + L-carnitine [cytosol]
   Genes: SLC22A9 or SLC22A1 or SLC25A20 or SLC25A29 or SLC22A4

94. (reversible) (HMR_2737_REV)
   13,16,19-docosatrienoylcarnitine [mitochondria] + L-carnitine [cytosol] → 13,16,19-docosatrienoylcarnitine [cytosol] + L-carnitine [mitochondria]
   Genes: SLC22A9 or SLC22A1 or SLC25A20 or SLC25A29 or SLC22A4

95. Carnitine O-Acetyltransferase (HMR_2738)
   13,16,19-docosatrienoyl-CoA + L-carnitine → 13,16,19-docosatrienoylcarnitine + CoA  (mitochondria)
   Genes: CRAT or CPT2

96. (reversible) (HMR_2738_REV)
   13,16,19-docosatrienoylcarnitine + CoA → 13,16,19-docosatrienoyl-CoA + L-carnitine  (mitochondria)
   Genes: CRAT or CPT2

97. HMR 2740 (HMR_2740)
   10,13,16,19-docosatetraenoylcarnitine [cytosol] + L-carnitine [mitochondria] → 10,13,16,19-docosatetraenoylcarnitine [mitochondria] + L-carnitine [cytosol]
   Genes: SLC22A9 or SLC22A1 or SLC25A20 or SLC25A29 or SLC22A4

98. (reversible) (HMR_2740_REV)
   10,13,16,19-docosatetraenoylcarnitine [mitochondria] + L-carnitine [cytosol] → 10,13,16,19-docosatetraenoylcarnitine [cytosol] + L-carnitine [mitochondria]
   Genes: SLC22A9 or SLC22A1 or SLC25A20 or SLC25A29 or SLC22A4

99. Carnitine O-Acetyltransferase (HMR_2741)
   10,13,16,19-docosatetraenoyl-CoA + L-carnitine → 10,13,16,19-docosatetraenoylcarnitine + CoA  (mitochondria)
   Genes: CRAT or CPT2

100. (reversible) (HMR_2741_REV)
   10,13,16,19-docosatetraenoylcarnitine + CoA → 10,13,16,19-docosatetraenoyl-CoA + L-carnitine  (mitochondria)
   Genes: CRAT or CPT2

101. HMR_2761
   (7Z,10Z,13Z,16Z)-docosatetraenoyl-CoA + L-carnitine → CoA + ocosatetraenoylcarnitine  (mitochondria)
   Genes: CRAT or CPT2

102. HMR 2760 (HMR_2760)
   L-carnitine [cytosol] + ocosatetraenoylcarnitine [mitochondria] → L-carnitine [mitochondria] + ocosatetraenoylcarnitine [cytosol]
   Genes: SLC22A9 or SLC22A1 or SLC25A20 or SLC25A29 or SLC22A4

103. HMR 2764 (HMR_2764)
   (4Z,7Z,10Z,13Z,16Z)-docosapentaenoylcarnitine [cytosol] + L-carnitine [mitochondria] → (4Z,7Z,10Z,13Z,16Z)-docosapentaenoylcarnitine [mitochondria] + L-carnitine [cytosol]
   Genes: SLC22A9 or SLC22A1 or SLC25A20 or SLC25A29 or SLC22A4

104. (reversible) (HMR_2764_REV)
   (4Z,7Z,10Z,13Z,16Z)-docosapentaenoylcarnitine [mitochondria] + L-carnitine [cytosol] → (4Z,7Z,10Z,13Z,16Z)-docosapentaenoylcarnitine [cytosol] + L-carnitine [mitochondria]
   Genes: SLC22A9 or SLC22A1 or SLC25A20 or SLC25A29 or SLC22A4